521097.5 (emmamglass/PATHGENN): Citrate cycle (TCA cycle)
Organism: Capnocytophaga ochracea DSM 7271
12 reactions and 16 genes.
The model file names no subsystems; reactions are grouped by the subsystem or pathway that their identifiers have in BiGG, VMH, KEGG or MetaCyc, so a group may be only a fragment of its pathway.
Identifiers like caba:SBC2_75270 are KEGG genes, often of other species, which seem to stand in for this genome's matching genes.

reaction | equation | compartment | EC | gene rule | PMID
rxn30643_c: Complex_II | Q + Succinate <=> QH2 + Fumarate | cytosol | 1.3.5.1 | caba:SBC2_75270 or coc:Coch_0241 or pseu:Pse7367_2871 or coc:Coch_0242 or coc:Coch_0240 | -
rxn33856_c: Fumarate Hydratase | L-Malate <=> H2O + Fumarate | cytosol | 4.2.1.2 | coc:Coch_2054 | -
rxn34245_c: Malate Dehydrogenase (Nad) | NAD + L-Malate <=> NADH + Oxaloacetate + H+ | cytosol | 1.1.1.299, 1.1.1.37 | coc:Coch_1689 | -
rxn34204_c: Citrate Synthase | H2O + Acetyl-CoA + Oxaloacetate => Citrate + CoA + H+ | cytosol | 2.3.3.1, 2.3.3.16, 2.3.3.3 | coc:Coch_0969 | -
rxn33231_c: Aconitate Hydratase | Citrate <=> H2O + cis-Aconitate | cytosol | 4.2.1.3, 4.2.1.4 | coc:Coch_0971 or hyf:DTO96_101282 | -
rxn34304_c: Aconitate Hydratase, Cytoplasmic, Putative / Citrate Hydro-Lyase/Aconitase, Putative | cis-Aconitate + H2O <=> Isocitrate | cytosol | 4.2.1.3 | coc:Coch_0971 or hyf:DTO96_101282 | -
rxn32171_c: Isocitrate:Nadp+ Oxidoreductase | NADP + Isocitrate <=> NADPH + H+ + Oxalosuccinate | cytosol | 1.1.1.42 | coc:Coch_0970 | -
rxn25051_c: IDH (ambiguous) | Oxalosuccinate + H+ => CO2 + 2-Oxoglutarate | cytosol | 1.1.1.42, 4.1.1.- | coc:Coch_0970 | -
rxn31217_c: 2-Oxoglutarate Dehydrogenase E1 Component, Putative / Oxoglutarate Decarboxylase, Putative / Alpha-Ketoglutaric Dehydrogenase, Putative | 2-Oxoglutarate + TPP + H+ => 3-Carboxy-1-hydroxypropyl-ThPP + CO2 | cytosol | 1.2.4.2 | coc:Coch_1738 | -
rxn31243_c: 2-oxoglutarate dehydrogenase E1 component, putative / oxoglutarate decarboxylase, putative / alpha-ketoglutaric dehydrogenase, putative | Enzyme N6-(lipoyl)lysine + 3-Carboxy-1-hydroxypropyl-ThPP <=> S-Succinyldihydrolipoamide-E + TPP | cytosol | 1.2.4.2 | coc:Coch_1738 | -
rxn31235_c: 2-oxoacid dehydrogenase family protein | Dihydrolipoamide-E + Succinyl-CoA <=> S-Succinyldihydrolipoamide-E + CoA | cytosol | 2.3.1.61 | coc:Coch_1741 or coc:Coch_0024 | -
rxn28991_c: Succinate Thiokinase | ATP + CoA + Succinate <=> ADP + Phosphate + Succinyl-CoA | cytosol | 6.2.1.5 | coc:Coch_0060 or coc:Coch_1730 | -